GCA_040096145.1 (dienerlab/2026_strain_course): cyclopropane fatty acid (CFA) biosynthesis
Organism: an organism or community that the file does not name
5 reactions and 1 gene.

1. S-Adenosyl-L-methionine:unsaturated-phospholipid methyltransferase (cyclizing) (rxn06373_c0), EC 2.1.1.79
   S-Adenosyl-L-methionine + Phospholipid olefinic fatty acid => H+ + S-Adenosyl-homocysteine + Phospholipid cyclopropane fatty acid  (cytosol)
   Genes: JBBMFH010000004_1_104

2. cyclopropane fatty acid synthase (Phosphatidylethanolamine, n-C16:0) (rxn08206_c0), EC 2.1.1.79
   2 S-Adenosyl-L-methionine + phosphatidylethanolamine dihexadec-9enoyl => 3 H+ + 2 S-Adenosyl-homocysteine + cyclopropane phosphatidylethanolamine dihexadec-9,10-cyclo-anoyl  (cytosol)
   Genes: JBBMFH010000004_1_104

3. cyclopropane fatty acid synthase (Phosphatidylglycerol, n-C16:0) (rxn08207_c0), EC 2.1.1.79
   2 S-Adenosyl-L-methionine + Phosphatidylglycerol dihexadec-9-enoyl => 2 H+ + 2 S-Adenosyl-homocysteine + cyclopropane phosphatidylglycerol dihexadec-9,10-cyclo-anoyl  (cytosol)
   Genes: JBBMFH010000004_1_104

4. cyclopropane fatty acid synthase (Phosphatidylethanolamine, n-C18:0) (rxn08208_c0), EC 2.1.1.79
   2 S-Adenosyl-L-methionine + phosphatidylethanolamine dioctadec-11-enoyl => 3 H+ + 2 S-Adenosyl-homocysteine + cyclopropane phosphatidylethanolamine dioctadec-11,12-cyclo-anoyl  (cytosol)
   Genes: JBBMFH010000004_1_104

5. cyclopropane fatty acid synthase (Phosphatidylglycerol, n-C18:0) (rxn08209_c0), EC 2.1.1.79
   2 S-Adenosyl-L-methionine + Phosphatidylglycerol dioctadec-11-enoyl => 2 H+ + 2 S-Adenosyl-homocysteine + cyclopropane phosphatidylglycerol dioctadec-11,12-cyclo-anoyl  (cytosol)
   Genes: JBBMFH010000004_1_104